SRR9206461.asm1 (Gibbons-Lab/2021_microbiome_course_data): Alternate Carbon Metabolism
Organism: an organism or community that the file does not name
94 reactions and 75 genes.
The model file names no subsystems; reactions are grouped by the subsystem or pathway that their identifiers have in BiGG, VMH, KEGG or MetaCyc, so a group may be only a fragment of its pathway.

1. S-Propane-1,2-diol facilitated transport (12PPDt)
   (S)-Propane-1,2-diol [extracellular space] <-> (S)-Propane-1,2-diol [cytosol]

2. Lacaldehyde reductase (S-propane-1,2-diol forming) (LCARS), EC 1.1.1.77
   H+ + L-Lactaldehyde + NADH <-> (S)-Propane-1,2-diol + NAD+  (cytosol)
   Genes: k141_38_212

3. Propanediol dehydratase (PPDD), EC 4.2.1.28
   (S)-Propane-1,2-diol -> H2O + Propanal  (cytosol)

4. Aldehyde dehydrogenase (propanal, NADP) (ALDD3y)
   H2O + NADP+ + Propanal -> 2 H+ + NADPH + Propionate (n-C3:0)  (cytosol)
   Genes: k141_14_30

5. Acetate-CoA ligase (ADP-forming) (ACCOAL), EC 6.2.1.13
   ATP + CoA + Propionate (n-C3:0) -> ADP + Phosphate + Propanoyl-CoA  (cytosol)
   Genes: k141_59_173

6. Propanoyl-CoA: succinate CoA-transferase (PPCSCT), EC 2.8.3.1
   Propanoyl-CoA + Succinate -> Propionate (n-C3:0) + Succinyl-CoA  (cytosol)
   Genes: k141_37_552

7. Propionate kinase (PPAKr), EC 2.7.2.15
   ADP + Propanoyl phosphate <-> ATP + Propionate (n-C3:0)  (cytosol)
   Genes: k141_12_61

8. Methylmalonyl-CoA mutase (MMM)
   Succinyl-CoA -> (S)-Methylmalonyl-CoA  (cytosol)
   Genes: k141_14_29

9. Methylmalonyl-CoA decarboxylase (MMCD), EC 4.1.1.41, 4.1.1.9
   H+ + (S)-Methylmalonyl-CoA -> CO2 + Propanoyl-CoA  (cytosol)
   Genes: k141_35_104

10. Phosphate acetyltransferase (PTA2), EC 2.3.1.222, 2.3.1.8
   Phosphate + Propanoyl-CoA -> CoA + Propanoyl phosphate  (cytosol)
   Genes: k141_67_40

11. Methylmalonyl-CoA epimerase (MME), EC 5.1.99.1
   (R)-Methylmalonyl-CoA <-> (S)-Methylmalonyl-CoA  (cytosol)
   Genes: k141_35_105

12. Methylmalonyl-CoA mutase (MMM2), EC 5.4.99.2
   Succinyl-CoA -> (R)-Methylmalonyl-CoA  (cytosol)
   Genes: k141_14_29 or (k141_14_28 and k141_14_29)

13. 3-oxoacid CoA-transferase (Succinyl-CoA: 3-methylbutanoate) (OCOAT2r)
   3-Methylbutanoic acid + Succinyl-CoA <-> Isovaleryl-CoA + Succinate  (cytosol)
   Genes: k141_37_552 or k141_46_4

14. 1,3-propanediol dehydrogenase (13PPDH2)
   3-Hydroxypropanal + H+ + NADPH <-> 1,3-Propanediol + NADP+  (cytosol)
   Genes: k141_14_30

15. Alpha-amylase (AAMYL)
   1,4-alpha-D-glucan -> Maltohexaose  (cytosol)
   Genes: k141_38_414

16. Amylomaltase (maltohexaose) (AMALT4), EC 2.4.1.25
   Maltose + Maltohexaose -> D-Glucose + Maltoheptaose  (cytosol)
   Genes: k141_14_63

17. Maltodextrin glucosidase (maltoheptaose) (MLTG5), EC 3.2.1.20
   H2O + Maltoheptaose -> D-Glucose + Maltohexaose  (cytosol)
   Genes: k141_14_73

18. Maltodextrin glucosidase (maltohexaose) (MLTG4), EC 3.2.1.20
   H2O + Maltohexaose -> D-Glucose + Maltopentaose  (cytosol)
   Genes: k141_14_73

19. Amylomaltase (maltopentaose) (AMALT3), EC 2.4.1.25
   Maltose + Maltopentaose -> D-Glucose + Maltohexaose  (cytosol)
   Genes: k141_14_63

20. Maltodextrin glucosidase (maltopentaose) (MLTG3), EC 3.2.1.20, 3.2.1.74
   H2O + Maltopentaose -> D-Glucose + Maltotetraose  (cytosol)
   Genes: k141_14_73

21. Amylomaltase (maltotetraose) (AMALT2), EC 2.4.1.25
   Maltose + Maltotetraose -> D-Glucose + Maltopentaose  (cytosol)
   Genes: k141_14_63

22. Maltodextrin glucosidase (maltotetraose) (MLTG2)
   H2O + Maltotetraose -> D-Glucose + Maltotriose  (cytosol)
   Genes: k141_14_73

23. Amylomaltase (maltotriose) (AMALT1), EC 2.4.1.25
   Maltose + Maltotriose -> D-Glucose + Maltotetraose  (cytosol)
   Genes: k141_14_63

24. Maltodextrin glucosidase (maltotriose) (MLTG1), EC 3.2.1.20
   H2O + Maltotriose -> D-Glucose + Maltose  (cytosol)
   Genes: k141_14_73 or k141_38_138

25. Maltose trehalose isomerase (MTI), EC 5.4.99.16
   Trehalose <-> Maltose  (cytosol)
   Genes: k141_14_71

26. N-acetylmuramate 6-phosphate hydrolase (ACM6PH), EC 4.2.1.126
   N-acetylmuramate 6-phosphate + H2O -> N-Acetyl-D-glucosamine 6-phosphate + D-Lactate  (cytosol)
   Genes: k141_14_24

27. N-acetylmannosamine 6-phosphate epimerase (AMANAPEr), EC 5.1.3.9
   N-Acetyl-D-mannosamine 6-phosphate <-> N-Acetyl-D-glucosamine 6-phosphate  (cytosol)

28. Alcohol dehydrogenase (methanol) (ALCD1), EC 1.1.1.244
   Methanol + NAD+ <-> Formaldehyde + H+ + NADH  (cytosol)
   Genes: k141_38_212 or k141_56_23

29. Alcohol dehydrogenase (glycerol) (ALCD19), EC 1.1.1.21, 1.1.1.72
   D-Glyceraldehyde + H+ + NADH <-> Glycerol + NAD+  (cytosol)
   Genes: k141_38_212 or k141_59_87

30. Glycerol kinase (GLYK), EC 2.7.1.30
   ATP + Glycerol -> ADP + Glycerol 3-phosphate + H+  (cytosol)
   Genes: k141_62_76

31. Glycerol-3-phosphate dehydrogenase (NADP) (G3PD2), EC 1.1.1.94
   Glycerol 3-phosphate + NADP+ <-> Dihydroxyacetone phosphate + H+ + NADPH  (cytosol)
   Genes: k141_59_220

32. Alkaline phosphatase (ALKP), EC 3.1.3.1, 3.1.3.2
   Dihydroxyacetone phosphate + H2O -> Dihydroxyacetone + Phosphate  (cytosol)
   Genes: k141_35_20 or k141_4_8 or k141_68_44

33. Dihydroxyacetone phosphotransferase (DHAPT), EC 2.7.1.121
   Dihydroxyacetone + Phosphoenolpyruvate -> Dihydroxyacetone phosphate + Pyruvate  (cytosol)
   Genes: k141_40_62 or (k141_40_61 and k141_40_62)

34. Rhamnulose-1-phosphate aldolase (RMPA), EC 4.1.2.19
   L-Rhamnulose 1-phosphate <-> Dihydroxyacetone phosphate + L-Lactaldehyde  (cytosol)
   Genes: k141_38_210 or k141_38_214

35. Tagatose-bisphosphate aldolase (TGBPA), EC 4.1.2.40
   D-Tagatose 1,6-biphosphate <-> Dihydroxyacetone phosphate + Glyceraldehyde 3-phosphate  (cytosol)
   Genes: k141_37_293

36. Alcohol dehydrogenase (butanol) (ALCD4), EC 1.1.1.-
   Butanol + NAD+ <-> Butanal + H+ + NADH  (cytosol)
   Genes: k141_38_212

37. Aldehyde dehydrogenase (butanal, NAD) (ALDD4)
   Butanal + H2O + NAD+ -> Butyrate (n-C4:0) + 2 H+ + NADH  (cytosol)

38. Acetyl-CoA:butyrate-CoA transferase (BUTCT), EC 2.8.3.8
   Acetyl-CoA + Butyrate (n-C4:0) -> Acetate + Butanoyl-CoA  (cytosol)

39. N-acetyl-D-mannosamine kinase (AMANK), EC 2.7.1.60
   N-Acetyl-D-mannosamine + ATP -> N-Acetyl-D-mannosamine 6-phosphate + ADP + H+  (cytosol)
   Genes: k141_37_203

40. L-arabinose isomerase (ARAI), EC 5.3.1.4, 5.3.1.5
   L-Arabinose <-> L-Ribulose  (cytosol)

41. L-ribulokinase (L-ribulose) (RBK_L1), EC 2.7.1.16
   ATP + L-Ribulose -> ADP + H+ + L-Ribulose 5-phosphate  (cytosol)
   Genes: k141_62_148

42. L-ribulose-phosphate 4-epimerase (RBP4E), EC 5.1.3.4
   L-Ribulose 5-phosphate <-> D-Xylulose 5-phosphate  (cytosol)
   Genes: k141_67_17

43. 6-phospho-beta-glucosidase (BGLA1)
   6-Phospho-beta-D-glucosyl-(1,4)-D-glucose + H2O -> D-Glucose 6-phosphate + D-Glucose  (cytosol)

44. Phosphoglucomutase (PGMT), EC 5.4.2.2, 5.4.2.5, 5.4.2.8
   D-Glucose 1-phosphate <-> D-Glucose 6-phosphate  (cytosol)
   Genes: k141_35_20 or k141_35_61 or k141_62_188 or k141_62_22

45. 3,5-cyclic-nucleotide phosphodiesterase (CDGUNPD)
   Cyclic diguanosine monophosphate + H2O -> 5-Phosphoguanylyl(3->5)guanosine + H+  (cytosol)
   Genes: k141_37_194 or k141_37_202 or k141_37_54 or k141_37_67

46. D(-)-tartrate dehydratase (DTARTD), EC 4.2.1.81
   D-tartrate -> H2O + Oxaloacetate  (cytosol)
   Genes: k141_37_294

47. D-fructose 1-phosphate phosphatase (F1PP)
   D-Fructose 1-phosphate + H2O -> D-Fructose + Phosphate  (cytosol)
   Genes: k141_35_20

48. Hexokinase (D-fructose:ATP) (HEX7), EC 2.7.1.1, 2.7.1.4
   ATP + D-Fructose -> ADP + D-Fructose 6-phosphate + H+  (cytosol)
   Genes: k141_37_118 or k141_37_203 or k141_37_227 or k141_59_119

49. D-fructose 6-phosphate phosphatase (F6PP)
   D-Fructose 6-phosphate + H2O -> D-Fructose + Phosphate  (cytosol)
   Genes: k141_35_20

50. Mannitol-1-phosphate 5-dehydrogenase (M1PD), EC 1.1.1.17
   D-Mannitol 1-phosphate + NAD+ <-> D-Fructose 6-phosphate + H+ + NADH  (cytosol)
   Genes: k141_62_15

51. Mannose-6-phosphate isomerase (MAN6PI), EC 5.3.1.8
   D-Mannose 6-phosphate <-> D-Fructose 6-phosphate  (cytosol)
   Genes: k141_14_59 or k141_56_53

52. Sorbitol-6-phosphate dehydrogenase (SBTPD), EC 1.1.1.140
   NAD+ + D-Sorbitol 6-phosphate <-> D-Fructose 6-phosphate + H+ + NADH  (cytosol)

53. Beta-fructofuranosidase (FFSD), EC 3.2.1.26
   H2O + Sucrose 6-phosphate -> D-Fructose + D-Glucose 6-phosphate  (cytosol)

54. Fructose-1-phosphate kinase (FRUK), EC 2.7.1.56
   ATP + D-Fructose 1-phosphate -> ADP + D-Fructose 1,6-bisphosphate + H+  (cytosol)
   Genes: k141_37_227

55. Glucosamine-6-phosphate deaminase (G6PDA), EC 3.5.99.6
   D-Glucosamine 6-phosphate + H2O -> D-Fructose 6-phosphate + Ammonium  (cytosol)
   Genes: k141_56_56 or k141_56_57

56. Aldose-1-epimerase (GALM2pp), EC 5.1.3.3
   Beta D-Galactose -> D-Galactose  (periplasm)
   Genes: k141_46_22

57. A-galactosidase (melibiose) (GALS3), EC 3.2.1.22
   H2O + Melibiose -> D-Galactose + D-Glucose  (cytosol)
   Genes: k141_38_233

58. Galactokinase (GALKr), EC 2.7.1.6
   ATP + D-Galactose <-> ADP + Alpha-D-Galactose 1-phosphate + H+  (cytosol)
   Genes: k141_67_6

59. UDPglucose--hexose-1-phosphate uridylyltransferase (UGLT), EC 2.7.7.12
   Alpha-D-Galactose 1-phosphate + UDPglucose <-> D-Glucose 1-phosphate + UDPgalactose  (cytosol)

60. UDPglucose 4-epimerase (UDPG4E), EC 5.1.3.2
   UDPglucose <-> UDPgalactose  (cytosol)
   Genes: k141_37_51 or k141_38_329 or k141_38_69

61. Galactitol-1-phosphate dehydrogenase (GLTPD), EC 1.1.1.251
   Galactitol 1-phosphate + NAD+ <-> H+ + NADH + D-Tagatose 6-phosphate  (cytosol)

62. Phosphofructokinase (PFK_2), EC 2.7.1.11, 2.7.1.144, 2.7.1.56
   ATP + D-Tagatose 6-phosphate -> ADP + H+ + D-Tagatose 1,6-biphosphate  (cytosol)
   Genes: k141_35_144 or k141_59_118

63. Glycolate oxidase (GLYCTO2)
   Glycolate + Ubiquinone-8 -> Glyoxylate + Ubiquinol-8  (cytosol)

64. Hexokinase (D-mannose:ATP) (HEX4), EC 2.7.1.1, 2.7.1.7
   ATP + D-Mannose -> ADP + H+ + D-Mannose 6-phosphate  (cytosol)

65. Phosphomannomutase (PMANM), EC 5.4.2.8
   D-Mannose 1-phosphate <-> D-Mannose 6-phosphate  (cytosol)
   Genes: k141_62_188 or k141_62_22

66. Hydroxypyruvate isomerase (HPYRI), EC 5.3.1.22
   Hydroxypyruvate <-> 2-Hydroxy-3-oxopropanoate  (cytosol)

67. Tartronate semialdehyde reductase (TRSARr), EC 1.1.1.60
   2-Hydroxy-3-oxopropanoate + H+ + NADH <-> (R)-Glycerate + NAD+  (cytosol)

68. Hydroxypyruvate reductase (NADH) (HPYRRx), EC 1.1.1.26, 1.1.1.29, 1.1.1.81
   H+ + Hydroxypyruvate + NADH -> (R)-Glycerate + NAD+  (cytosol)
   Genes: k141_35_55 or k141_37_402 or k141_59_182 or k141_62_117

69. Hydroxypyruvate reductase (NADPH) (HPYRRy), EC 1.1.1.79, 1.1.1.81
   H+ + Hydroxypyruvate + NADPH -> (R)-Glycerate + NADP+  (cytosol)
   Genes: k141_62_117

70. B-galactosidase (LACZ), EC 3.2.1.108, 3.2.1.23
   H2O + Lactose -> D-Galactose + D-Glucose  (cytosol)
   Genes: k141_38_145 or k141_63_68

71. B-galactosidase (LACZpp), EC 3.2.1.108, 3.2.1.23
   H2O + Lactose -> D-Galactose + D-Glucose  (periplasm)
   Genes: k141_37_255 or k141_63_69

72. Lyxose isomerase (LYXI), EC 5.3.1.-
   L-Lyxose -> L-Xylulose  (cytosol)
   Genes: k141_38_211

73. L-xylulokinase (XYLK2), EC 2.7.1.53
   ATP + L-Xylulose -> ADP + H+ + L-Xylulose 5-phosphate  (cytosol)
   Genes: k141_62_148

74. L-xylulose 5-phosphate 3-epimerase (X5PL3E), EC 5.-.-.-, 5.1.3.22
   L-Xylulose 5-phosphate -> L-Ribulose 5-phosphate  (cytosol)

75. 2-Oxobutanoate formate lyase (OBTFL), EC 2.3.1.54
   2-Oxobutanoate + CoA -> Formate + Propanoyl-CoA  (cytosol)
   Genes: k141_37_236 or k141_46_17 or k141_46_18 or (k141_37_235 and k141_37_236) or (k141_37_235 and k141_46_18) or (k141_46_17 and k141_46_18)

76. Propane-1,2-diol:NADP+ 1-oxidoreductase (PPDOy), EC 1.1.1
   H+ + D-Lactaldehyde + NADPH -> (R)-Propane-1,2-diol + NADP+  (cytosol)
   Genes: k141_38_96 or k141_62_114

77. Phosphopentomutase (PPM), EC 5.4.2.2, 5.4.2.7
   Alpha-D-Ribose 1-phosphate <-> Alpha-D-Ribose 5-phosphate  (cytosol)
   Genes: k141_62_188 or k141_62_22

78. Phosphopentomutase 2 (deoxyribose) (PPM2), EC 5.4.2.7
   2-Deoxy-D-ribose 1-phosphate <-> 2-Deoxy-D-ribose 5-phosphate  (cytosol)

79. Deoxyribose-phosphate aldolase (DRPA), EC 4.1.2.4
   2-Deoxy-D-ribose 5-phosphate -> Acetaldehyde + Glyceraldehyde 3-phosphate  (cytosol)
   Genes: k141_37_137

80. Aldehyde dehydrogenase (acetaldehyde, NADP) (ALDD2y), EC 1.2.1.-, 1.2.1.4, 1.2.1.5
   Acetaldehyde + H2O + NADP+ -> Acetate + 2 H+ + NADPH  (cytosol)
   Genes: k141_14_30

81. L-rhamnose isomerase (RMI), EC 5.3.1.14
   L-Rhamnose <-> L-Rhamnulose  (cytosol)
   Genes: k141_38_211

82. Rhamnulokinase (RMK), EC 2.7.1.5
   ATP + L-Rhamnulose -> ADP + H+ + L-Rhamnulose 1-phosphate  (cytosol)
   Genes: k141_38_210

83. Ribulose-5-Phosphate Phosphatase (RU5PP)
   H2O + D-Ribulose 5-phosphate -> Phosphate + D-Ribulose  (cytosol)
   Genes: k141_35_20

84. Sucrose hydrolyzing enzyme (SUCR), EC 2.4.1.10, 2.4.1.4, 2.4.1.9, 3.2.1.10, 3.2.1.20, 3.2.1.26, 3.2.1.48
   H2O + Sucrose -> D-Fructose + D-Glucose  (cytosol)
   Genes: k141_14_72 or k141_14_73

85. Trehalose-6-phosphate hydrolase (TRE6PH), EC 3.2.1.122, 3.2.1.93
   H2O + Alpha,alpha'-Trehalose 6-phosphate -> D-Glucose 6-phosphate + D-Glucose  (cytosol)
   Genes: k141_14_71 or k141_14_73

86. Trehalose-phosphatase (TRE6PP), EC 3.1.3.12
   H2O + Alpha,alpha'-Trehalose 6-phosphate -> Phosphate + Trehalose  (cytosol)
   Genes: k141_12_61

87. UDPglucose pyrophosphohydrolase (UDPGPpp), EC 3.6.1.45, 3.6.1.8, 3.6.1.9
   H2O + UDPglucose -> D-Glucose 1-phosphate + 2 H+ + UMP  (periplasm)

88. Acyl-CoA dehydrogenase (pentanoyl-CoA) (VCOAD)
   FAD + Pentanoyl-CoA <-> FADH2 + Pent-2-enoyl-CoA  (cytosol)
   Genes: k141_35_154

89. Xylose isomerase (XYLI1), EC 5.3.1.5
   D-Xylose <-> D-Xylulose  (cytosol)

90. Xylulokinase (XYLK), EC 2.7.1.17
   ATP + D-Xylulose -> ADP + H+ + D-Xylulose 5-phosphate  (cytosol)
   Genes: k141_62_148

91. Gluconokinase (GNK), EC 2.7.1.12
   ATP + D-Gluconate -> 6-Phospho-D-gluconate + ADP + H+  (cytosol)
   Genes: k141_62_148

92. Phosphogluconate phosphatase (GNP)
   6-Phospho-D-gluconate + H2O -> D-Gluconate + Phosphate  (cytosol)
   Genes: k141_35_20

93. Phenylacetate-CoA ligase (PACCOAL), EC 6.2.1.30
   ATP + CoA + Phenylacetic acid -> AMP + Phenylacetyl-CoA + Diphosphate  (cytosol)
   Genes: k141_38_155

94. Phenylacetyl-CoA thioesterase (PACOAT)
   H2O + Phenylacetyl-CoA -> CoA + H+ + Phenylacetic acid  (cytosol)